Pyrimidine synthesis in Ureaplasma urealyticum 4155
Subsystem of AGORA2 Ureaplasma urealyticum 4155, a genome-scale metabolic model of Ureaplasma urealyticum 4155, version 2.01. It holds 5 reactions and 7 genes.

1. CTP Synthase (Glutamine) (CTPS2), EC 6.3.4.2
   ATP + L-glutamine + H2O + UTP -> ADP + CTP + L-glutamate + 2 H+ + phosphate  (cytosol)
   Genes: 1161916.3.20_19.peg

2. Uridine Kinase (ATP:Uridine) (URIK1), EC 2.7.1.213, 2.7.1.48
   ATP + Uridine -> ADP + H+ + UMP  (cytosol)
   Genes: US5_RS0102445 or WP_004026048.1

3. uridine kinase (GTP:Uridine) (URIK2), EC 2.7.1.48
   GTP + Uridine -> GDP + H+ + UMP  (cytosol)
   Genes: WP_004026048.1 or US5_RS0102445

4. uridine kinase (ITP:Uridine) (URIK3), EC 2.7.1.48
   ITP(3-) + Uridine -> H+ + IDP(3-) + UMP  (cytosol)
   Genes: WP_004026048.1 or US5_RS0102445

5. yUMP synthetase (YUMPS), EC 4.2.1.70
   alpha-D-Ribose 5-phosphate + uracil <-> H2O + Pseudouridine 5-phosphate  (cytosol)
   Genes: (US5_RS0102335 and US5_RS0101440) or (US5_RS0102700 and US5_RS0102555 and unknown genes